# Cardiolipin Biosynthesis CL(i-14:0/i-17:0/a-17:0/i-13:0)[rac] (PW549920)

Organism: Mus musculus
Category: Metabolic
Propagated by homology from PW477149

## Description
Cardiolipin (CL) is an important component of the inner mitochondrial membrane where it constitutes about 20% of the total lipid composition. It is essential for the optimal function of numerous enzymes that are involved in mitochondrial energy metabolism (Wikipedia). Cardiolipin biosynthesis occurs mainly in the mitochondria, but there also exists an alternative synthesis route for CDP-diacylglycerol that takes place in the endoplasmic reticulum. This second route may supplement this pathway. All membrane-localized enzymes are coloured dark green in the image. First, dihydroxyacetone phosphate (or glycerone phosphate) from glycolysis is used by the cytosolic enzyme glycerol-3-phosphate dehydrogenase [NAD(+)] to synthesize sn-glycerol 3-phosphate. Second, the mitochondrial outer membrane enzyme glycerol-3-phosphate acyltransferase esterifies an acyl-group to the sn-1 position of sn-glycerol 3-phosphate to form 1-acyl-sn-glycerol 3-phosphate (lysophosphatidic acid or LPA). Third, the enzyme 1-acyl-sn-glycerol-3-phosphate acyltransferase converts LPA into phosphatidic acid (PA or 1,2-diacyl-sn-glycerol 3-phosphate) by esterifying an acyl-group to the sn-2 position of the glycerol backbone. PA is then transferred to the inner mitochondrial membrane to continue cardiolipin synthesis. Fourth, magnesium-dependent phosphatidate cytidylyltransferase catalyzes the conversion of PA into CDP-diacylglycerol. Fifth, CDP-diacylglycerol--glycerol-3-phosphate 3-phosphatidyltransferase synthesizes phosphatidylglycerophosphate (PGP). Sixth, phosphatidylglycerophosphatase and protein-tyrosine phosphatase dephosphorylates PGP to form phosphatidylglycerol (PG). Last, cardiolipin synthase catalyzes the synthesis of cardiolipin by transferring a phosphatidyl group from a second CDP-diacylglycerol to PG. It requires a divalent metal cation cofactor.

## Reactions among these elements
1. Dihydroxyacetone phosphate + NADH => Glycerol 3-phosphate + NAD; catalyst: Glycerol-3-phosphate dehydrogenase [NAD(+)], cytoplasmic (Gpd1)
2. Isotetradecanoyl-CoA + Glycerol 3-phosphate => Coenzyme A + LysoPA(i-14:0/0:0); catalyst: Glycerol-3-phosphate acyltransferase
3. LysoPA(i-14:0/0:0) + Isoheptadecanoyl-CoA => PA(i-14:0/i-17:0) + Coenzyme A; catalyst: 1-Acyl-sn-glycerol-3-phosphate acyltransferase epsilon
4. Cytidine triphosphate + PA(i-14:0/i-17:0) => Pyrophosphate + CDP-DG(i-14:0/i-17:0); catalyst: Phosphatidate cytidylyltransferase 2
5. CDP-DG(i-14:0/i-17:0) + Glycerol 3-phosphate => PGP(i-14:0/i-17:0) + Cytidine monophosphate; catalyst: CDP-diacylglycerol--glycerol-3-phosphate 3-phosphatidyltransferase, mitochondrial

## Proteins
Glycerol-3-phosphate dehydrogenase [NAD(+)], cytoplasmic (Gpd1, P13707); Glycerol-3-phosphate dehydrogenase [NAD(+)], cytoplasmic (Gpd1, Q5DTS5); 1-Acyl-sn-glycerol-3-phosphate acyltransferase epsilon (Agpat5, Q9D1E8); 1-acyl-sn-glycerol-3-phosphate acyltransferase epsilon (Agpat5, Q8CGN6); Phosphatidate cytidylyltransferase 2 (Cds2, Q99L43); Phosphatidate cytidylyltransferase 2 (Cds2, Q6NSU1); CDP-diacylglycerol--glycerol-3-phosphate 3-phosphatidyltransferase, mitochondrial (Pgs1, Q8BHF7); CDP-diacylglycerol--glycerol-3-phosphate 3-phosphatidyltransferase, mitochondrial (Pgs1, Q8R4R7); Phosphatidylglycerophosphatase and protein-tyrosine phosphatase 1 (Ptpmt1, Q66GT5); Phosphatidylglycerophosphatase and protein-tyrosine phosphatase 1 (Ptpmt1, Q9D622); Glycerol-3-phosphate acyltransferase; Cardiolipin synthase

## Genes in the diagram
Gpam, Crls1

## Metabolites
CDP-DG(a-17:0/i-13:0); CDP-DG(i-14:0/i-17:0); Coenzyme A; Cytidine monophosphate; Cytidine triphosphate; Dihydroxyacetone phosphate; Glycerol 3-phosphate; Hydrogen Ion; Isoheptadecanoyl-CoA; Isotetradecanoyl-CoA; LysoPA(i-14:0/0:0); NAD; NADH; PA(i-14:0/i-17:0); PG(16:0/16:0); PGP(i-14:0/i-17:0); Phosphate; Pyrophosphate; Water